Lysine degradation in Fusobacterium polymorphum
Subsystem of 76857.9 (emmamglass/Bacterial_Pathogens_GENRE_Database), a genome-scale metabolic model of Fusobacterium polymorphum. It holds 7 reactions and 7 genes.
The model file names no subsystems; reactions are grouped by the subsystem or pathway that their identifiers have in BiGG, VMH, KEGG or MetaCyc, so a group may be only a fragment of its pathway.
Identifiers like fhw:RN87_00375 are KEGG genes, often of other species, which seem to stand in for this genome's matching genes.

1. D-2,6-Diaminohexanoic acid 5,6-aminomutase, EC 5.4.3.4
   D-Lysine <-> 2,5-Diaminohexanoate  (cytosol)
   Genes: fhw:RN87_00375 or fhw:RN87_00380

2. L-Lysine 2,3-aminomutase, EC 5.4.3.2
   L-Lysine <-> L-beta-Lysine  (cytosol)
   Genes: fpei:C4N17_12370

3. (3S)-3,6-Diaminohexanoate 5,6-aminomutase, EC 5.4.3.3
   L-beta-Lysine <-> (3S,5S)-3,5-Diaminocaproate  (cytosol)
   Genes: fhw:RN87_00375 or fhw:RN87_00380

4. L-erythro-3,5-diaminohexanoate:NAD+ oxidoreductase (deaminating), EC 1.4.1.11
   H2O + NAD + (3S,5S)-3,5-Diaminocaproate <-> (S)-5-Amino-3-oxohexanoate + NADH + NH3 + H+  (cytosol)
   Genes: fnt:HMPREF0405_01363

5. rxn40325_c
   Acetyl-CoA + (S)-5-Amino-3-oxohexanoate <-> Acetoacetate + L-3-Aminobutyryl-CoA  (cytosol)

6. Butanoyl-CoA:acetoacetate CoA-transferase, EC 2.8.3.9
   Acetoacetate + Butyryl-CoA <-> Acetoacetyl-CoA + Butyrate  (cytosol)
   Genes: fne:FSDG_01985 or fpd:CTM68_06775

7. L-3-Aminobutyryl-CoA ammonia-lyase, EC 4.3.1.14
   L-3-Aminobutyryl-CoA -> NH3 + Crotonyl-CoA  (cytosol)
   Genes: fnc:HMPREF0946_01617

Genes: fne:FSDG_01985, fpd:CTM68_06775, fnc:HMPREF0946_01617, fhw:RN87_00375, fhw:RN87_00380, fnt:HMPREF0405_01363, fpei:C4N17_12370